EMBL GEMs Corynebacterium kroppenstedtii DSM 44385: Murein Recycling
Organism: Corynebacterium kroppenstedtii DSM 44385
5 reactions and 2 genes.
The model file names no subsystems; reactions are grouped by the subsystem or pathway that their identifiers have in BiGG, VMH, KEGG or MetaCyc, so a group may be only a fragment of its pathway.

1. D-alanine-D-alanine dipeptidase, EC 3.4.13.22
   D-Alanyl-D-alanine + H2O -> 2 D-Alanine  (cytosol)
   Genes: CKROP_RS07695

2. Murein L,D-endopeptidase (murein5px3p) (periplasm)
   H2O + Two disacharide linked murein units, pentapeptide corsslinked tripeptide (A2pm->A2pm) (middle of chain) -> Two linked disacharide pentapeptide and tripeptide murein units (uncrosslinked, middle of chain)  (periplasm)
   Genes: CKROP_RS02320

3. Murein lytic transglycosylase (murein4p3p) (periplasm)
   Two linked disacharide tetrapeptide and tripeptide murein units (uncrosslinked, middle of chain) -> N-Acetyl-D-glucosamine(anhydrous)N-Acetylmuramyl-tripeptide + N-Acetyl-D-glucosamine(anhydrous)N-Acetylmuramyl-tetrapeptide  (periplasm)

4. N-Acetyl-D-glucosamine(anhydrous)N-Acetylmuramyl-tripeptide amidase (periplasm)
   N-Acetyl-D-glucosamine(anhydrous)N-Acetylmuramyl-tripeptide + H2O -> L-alanine-D-glutamate-meso-2,6-diaminoheptanedioate + N-Acetyl-D-glucosamine(anhydrous)N-Acetylmuramic acid  (periplasm)

5. N-Acetyl-D-glucosamine(anhydrous)N-Acetylmuramyl-tetrapeptide amidase (periplasm)
   N-Acetyl-D-glucosamine(anhydrous)N-Acetylmuramyl-tetrapeptide + H2O -> L-alanine-D-glutamate-meso-2,6-diaminoheptanedioate-D-alanine + N-Acetyl-D-glucosamine(anhydrous)N-Acetylmuramic acid  (periplasm)

Genes: CKROP_RS07695, CKROP_RS02320